incomplete reductive TCA cycle in Gemmata massiliana
Subsystem of Gemmata_massiliana (AuReMe/HoloInteract), a genome-scale metabolic model of Gemmata massiliana. It holds 5 reactions and 9 genes.

1. class II fumarate hydratase (FUMHYDR-RXN)
   (S)-malate ⇌ fumarate + H2O  (cytosol)
   Genes: SOIL9_RS32585

2. succinate dehydrogenase/fumarate reductase iron-sulfur subunit (R601-RXN)
   a menaquinol + fumarate ⇌ a menaquinone + succinate  (cytosol)
   Genes: (SOIL9_RS27805) or (SOIL9_RS11480) or (SOIL9_RS27555) or (SOIL9_RS27800)

3. ADP-forming succinate--CoA ligase subunit beta (SUCCCOASYN-RXN)
   succinate + coenzyme A + ATP ⇌ succinyl-CoA + ADP + phosphate  (cytosol)
   Genes: (SOIL9_RS01310) or (SOIL9_RS01325)

4. malate dehydrogenase (MALATE-DEH-RXN)
   (S)-malate + NAD+ ⇌ oxaloacetate + NADH + H+  (cytosol)
   Genes: SOIL9_RS28820

5. pyruvate carboxylase (PYRUVATE-CARBOXYLASE-RXN)
   pyruvate + hydrogencarbonate + ATP → H+ + oxaloacetate + ADP + phosphate  (cytosol)
   Genes: SOIL9_RS20825

Genes: SOIL9_RS32585, SOIL9_RS28820, SOIL9_RS20825, SOIL9_RS27805, SOIL9_RS11480, SOIL9_RS27555, SOIL9_RS27800, SOIL9_RS01310, SOIL9_RS01325